One subsystem of Path2Models BMID000000142096, a genome-scale metabolic model of Corynebacterium pseudotuberculosis 42/02-A: 14 reactions and 16 genes.
The model assigns no subsystems; reactions are grouped by the KEGG pathway of their KEGG reaction, so a group may be only a fragment of its pathway. Arrows are two-way because the pipeline did not curate directions.

1. ATP:L-aspartate 4-phosphotransferase, EC 2.7.2.4
   ATP + L-aspartate(1-) <-> 4-phosphonato-L-aspartic acid(2-) + ADP  (intracellular)
   Genes: Cp4202_0167

2. L-Aspartate-4-semialdehyde:NADP+ oxidoreductase (phosphorylating), EC 1.2.1.11
   H(+) + 4-phosphonato-L-aspartic acid(2-) + NADPH <-> L-aspartate 4-semialdehyde + NADP(+) + phosphate  (intracellular)
   Genes: Cp4202_0169

3. L-Homoserine:NAD+ oxidoreductase, EC 1.1.1.3
   H(+) + NADH(2-) + L-aspartate 4-semialdehyde <-> L-homoserine zwitterion + NAD(+)  (intracellular)
   Genes: Cp4202_0824

4. L-homoserine:NADP+ oxidoreductase, EC 1.1.1.3
   H(+) + L-aspartate 4-semialdehyde + NADPH <-> L-homoserine zwitterion + NADP(+)  (intracellular)
   Genes: Cp4202_0824

5. 2,3,4,5-Tetrahydrodipicolinate:NADP+ oxidoreductase, EC 1.3.1.26
   H(+) + NADPH + (S)-2,3-dihydrodipicolinate <-> (S)-2,3,4,5-tetrahydrodipicolinate(2-) + NADP(+)  (intracellular)
   Genes: Cp4202_1256

6. 2,3,4,5-Tetrahydrodipicolinate:NAD+ oxidoreductase, EC 1.3.1.26
   H(+) + NADH(2-) + (S)-2,3-dihydrodipicolinate <-> (S)-2,3,4,5-tetrahydrodipicolinate(2-) + NAD(+)  (intracellular)
   Genes: Cp4202_1256

7. Succinyl-CoA:2,3,4,5-tetrahydropyridine-2,6-dicarboxylate N-succinyltransferase, EC 2.3.1.117
   H2O + (S)-2,3,4,5-tetrahydrodipicolinate(2-) + succinyl-CoA(5-) <-> CoA + L-2-succinylamino-6-oxoheptanedioate(3-)  (intracellular)
   Genes: Cp4202_0766 or Cp4202_0768

8. L-aspartate-4-semialdehyde hydro-lyase [adding pyruvate and cyclizing; (2S,4S)-4-hydroxy-2,3,4,5-tetrahydrodipicolinate-forming], EC 4.3.3.-, 4.3.3.7
   pyruvate + L-aspartate 4-semialdehyde <-> H(+) + H2O + (4S)-4-hydroxy-2,3,4,5-tetrahydro-(2S)-dipicolinate  (intracellular)
   Genes: Cp4202_1254 or Cp4202_1626 or Cp4202_2060

9. UDP-N-acetylmuramoyl-L-alanyl-D-glutamyl-meso-2,6-diaminoheptanedioate:D-alanyl-D-alanine ligase(ADP-forming), EC 6.3.2.10, 6.3.2.15
   H(+) + UDP-N-acetylmuramoyl-L-alanyl-D-glutamyl-6-carboxy-L-lysyl-D-alanyl-D-alanine + ADP + phosphate <-> UDP-N-acetylmuramoyl-L-alanyl-D-gamma-glutamyl-meso-2,6-diaminoheptanedioate(4-) + ATP + D-alanyl-D-alanine  (intracellular)
   Genes: Cp4202_1385

10. UDP-N-acetylmuramoyl-L-alanyl-D-glutamate:(L)-meso-2,6-diaminoheptanedioate gamma-ligase (ADP-forming), EC 6.3.2.13
   H(+) + UDP-N-acetylmuramoyl-L-alanyl-D-gamma-glutamyl-meso-2,6-diaminoheptanedioate(4-) + ADP + phosphate <-> ATP + meso-2,6-diaminopimelic acid dizwitterion + UDP-N-acetylmuramoyl-L-alanyl-D-glutamate(4-)  (intracellular)
   Genes: Cp4202_1386

11. LL-2,6-Diaminoheptanedioate 2-epimerase, EC 5.1.1.7
   (2S,6S)-2,6-diaminopimelic acid dizwitterion <-> meso-2,6-diaminopimelic acid dizwitterion  (intracellular)
   Genes: Cp4202_1231

12. meso-2,6-diaminoheptanedioate carboxy-lyase (L-lysine-forming), EC 4.1.1.20
   H(+) + meso-2,6-diaminopimelic acid dizwitterion <-> CO(2) + L-lysinium(1+)  (intracellular)
   Genes: Cp4202_0614 or Cp4202_0823

13. N-Succinyl-LL-2,6-diaminoheptanedioate amidohydrolase, EC 3.5.1.18
   succinate(2-) + (2S,6S)-2,6-diaminopimelic acid dizwitterion <-> N-(3-carboxylatopropionyl)-LL-2,6-diaminopimelate(2-) + H2O  (intracellular)
   Genes: Cp4202_0769

14. 2-Hydroxybutane-1,2,4-tricarboxylate hydro-lyase, EC 4.2.1.114, 4.2.1.36, 4.2.1.79
   H2O + but-1-ene-1,2,4-tricarboxylate <-> (2R)-homocitrate  (intracellular)
   Genes: Cp4202_1067

Genes: Cp4202_0167, Cp4202_0169, Cp4202_0824, Cp4202_1385, Cp4202_1254, Cp4202_1626, Cp4202_2060, Cp4202_1256, Cp4202_0766, Cp4202_0768, Cp4202_0769, Cp4202_1231, Cp4202_0614, Cp4202_0823, Cp4202_1386, Cp4202_1067

Subsystem: Lysine biosynthesis